Threonine and Lysine Metabolism in an organism or community that the file does not name
Subsystem of SRR9206212.asm1 (Gibbons-Lab/2021_microbiome_course_data), a genome-scale metabolic model of an organism or community that the file does not name. It holds 17 reactions and 33 genes.
The model file names no subsystems; reactions are grouped by the subsystem or pathway that their identifiers have in BiGG, VMH, KEGG or MetaCyc, so a group may be only a fragment of its pathway.

1. Aspartate kinase (ASPK), EC 2.7.2.4
   L-Aspartate + ATP ⇌ 4-Phospho-L-aspartate + ADP  (cytosol)
   Genes: k79_1114_34 or k79_819_5

2. Aspartate-semialdehyde dehydrogenase (ASAD), EC 1.2.1.11
   L-Aspartate 4-semialdehyde + Nicotinamide adenine dinucleotide phosphate + Phosphate ⇌ 4-Phospho-L-aspartate + H+ + Nicotinamide adenine dinucleotide phosphate - reduced  (cytosol)
   Genes: k79_1114_33 or k79_729_4

3. L-allo-threonine dehydrogenase (ATHRDHr), EC 1.1.1.381
   L-Allo-threonine + Nicotinamide adenine dinucleotide phosphate ⇌ L-2-Amino-3-oxobutanoate + H+ + Nicotinamide adenine dinucleotide phosphate - reduced  (cytosol)
   Genes: k79_1089_1 or k79_359_16

4. Homoserine dehydrogenase (NADPH) (HSDy), EC 1.1.1.3
   L-Homoserine + Nicotinamide adenine dinucleotide phosphate ⇌ L-Aspartate 4-semialdehyde + H+ + Nicotinamide adenine dinucleotide phosphate - reduced  (cytosol)
   Genes: k79_1021_2 or k79_1092_47 or k79_142_1 or k79_819_5

5. Dihydrodipicolinate synthase (DHDPS)
   L-Aspartate 4-semialdehyde + Pyruvate → 2,3-Dihydrodipicolinate + 2 H2O + H+  (cytosol)
   Genes: k79_1114_35 or k79_682_5

6. Dihydrodipicolinate reductase (NADPH) (DHDPRy), EC 1.3.1.26
   2,3-Dihydrodipicolinate + H+ + Nicotinamide adenine dinucleotide phosphate - reduced → Nicotinamide adenine dinucleotide phosphate + 2,3,4,5-Tetrahydrodipicolinate  (cytosol)
   Genes: k79_174_37

7. Tetrahydrodipicolinate succinylase (THDPS), EC 2.3.1.117
   H2O + Succinyl-CoA + 2,3,4,5-Tetrahydrodipicolinate → Coenzyme A + N-Succinyl-2-L-amino-6-oxoheptanedioate  (cytosol)
   Genes: k79_434_31

8. Succinyldiaminopimelate transaminase (SDPTA), EC 2.6.1.17
   2-Oxoglutarate + N-Succinyl-LL-2,6-diaminoheptanedioate ⇌ L-Glutamate + N-Succinyl-2-L-amino-6-oxoheptanedioate  (cytosol)
   Genes: k79_28_3 or k79_335_3 or k79_348_10 or k79_359_21 or k79_40_7 or k79_579_17 or k79_791_14 or k79_841_5

9. Homoserine kinase (HSK), EC 2.7.1.39
   ATP + L-Homoserine → ADP + H+ + O-Phospho-L-homoserine  (cytosol)
   Genes: k79_142_3

10. Threonine synthase (THRS), EC 4.2.3.1
   H2O + O-Phospho-L-homoserine → Phosphate + L-Threonine  (cytosol)
   Genes: k79_142_2

11. Threonine aldolase (THRA), EC 4.1.2.48, 4.1.2.5
   L-Threonine → Acetaldehyde + Glycine  (cytosol)
   Genes: k79_764_46

12. Phospho-L-threonine phosphatase (periplasmic) (PTHRpp), EC 3.1.3
   H2O + L-Threonine O-3-phosphate → Phosphate + L-Threonine  (periplasm)
   Genes: k79_401_68

13. Succinyl-diaminopimelate desuccinylase (SDPDS), EC 3.5.1.18
   H2O + N-Succinyl-LL-2,6-diaminoheptanedioate → LL-2,6-Diaminoheptanedioate + Succinate  (cytosol)
   Genes: k79_121_11 or k79_813_44 or k79_853_25

14. Diaminopimelate epimerase (DAPE), EC 5.1.1.7
   LL-2,6-Diaminoheptanedioate ⇌ Meso-2,6-Diaminoheptanedioate  (cytosol)
   Genes: k79_95_9

15. Diaminopimelate decarboxylase (DAPDC), EC 4.1.1.20
   Meso-2,6-Diaminoheptanedioate + H+ → CO2 + L-Lysine  (cytosol)
   Genes: k79_742_30

16. Lysine decarboxylase (LYSDC), EC 4.1.1.18
   H+ + L-Lysine → 1,5-Diaminopentane + CO2  (cytosol)
   Genes: k79_434_11 or k79_615_11 or k79_761_49

17. L-allo-Threonine Aldolase (THRA2)
   L-Allo-threonine → Acetaldehyde + Glycine  (cytosol)
   Genes: k79_764_46

Genes: k79_1114_33, k79_729_4, k79_1114_34, k79_819_5, k79_1089_1, k79_359_16, k79_742_30, k79_95_9, k79_174_37, k79_1114_35, k79_682_5, k79_1021_2, k79_1092_47, k79_142_1, k79_142_3, k79_434_11, k79_615_11, k79_761_49, k79_401_68, k79_121_11, k79_813_44, k79_853_25, k79_28_3, k79_335_3, k79_348_10, k79_359_21, k79_40_7, k79_579_17, k79_791_14, k79_841_5, k79_434_31, k79_764_46, k79_142_2